Organism: Mus musculus
Category: Metabolite Pathway / Metabolic

## Summary
A triglyceride (TG, triacylglycerol, TAG, or triacylglyceride) is an ester derived from glycerol and three fatty acids. Triglycerides are the main constituents of body fat in humans and other animals, as well as vegetable fat. They are also present in the blood to enable the bidirectional transference of adipose fat and blood glucose from the liver, and are a major component of human skin oils. (Wikipedia) De novo biosynthesis of triglycerides is also known as the phosphatidic acid pathway, and it is mainly associated with the liver and adipose tissue. All membrane-localized enzymes are coloured dark green in the image. First, dihydroxyacetone phosphate (or glycerone phosphate) from glycolysis is used by the cytosolic enzyme glycerol-3-phosphate dehydrogenase [NAD(+)] to synthesize sn-glycerol 3-phosphate. Second, the mitochondrial outer membrane enzyme glycerol-3-phosphate acyltransferase esterifies an acyl-group to the sn-1 position of sn-glycerol 3-phosphate to form 1-acyl-sn-glycerol 3-phosphate (lysophosphatidic acid or LPA). The next three steps are localized to the endoplasmic reticulum membrane. The enzyme 1-acyl-sn-glycerol-3-phosphate acyltransferase converts LPA into phosphatidic acid (1,2-diacyl-sn-glycerol 3-phosphate) by esterifying an acyl-group to the sn-2 position of the glycerol backbone. Next, magnesium-dependent phosphatidate phosphatase catalyzes the conversion of phosphatidic acid into diacylglycerol. Last, the enzyme diacylglycerol O-acyltransferase synthesizes triacylglycerol from diacylglycerol and a fatty acyl-CoA.

## Reactions among these elements
1. Dihydroxyacetone phosphate + NADH => Glycerol 3-phosphate + NAD; enzyme: Glycerol-3-phosphate dehydrogenase [NAD(+)], cytoplasmic (Gpd1)
2. Stearoyl-CoA + Glycerol 3-phosphate => Coenzyme A + LysoPA(18:0/0:0); enzyme: Glycerol-3-phosphate acyltransferase (Gpam), glycerol-3-phosphate acyltransferase
3. LysoPA(18:0/0:0) + α-Linolenoyl-CoA => Coenzyme A + PA(18:0/18:3(9Z,12Z,15Z)); enzyme: 1-Acyl-sn-glycerol-3-phosphate acyltransferase (Agpat2)
4. PA(18:0/18:3(9Z,12Z,15Z)) + Water => DG(18:0/18:3(9Z,12Z,15Z)/0:0) + Phosphate; enzyme: Phosphatidate phosphatase (Lpin1)
5. DG(18:0/18:3(9Z,12Z,15Z)/0:0) + γ-Linolenoyl-CoA => TG(18:0/18:3(9Z,12Z,15Z)/18:3(6Z,9Z,12Z)) + Coenzyme A; enzyme: Diacylglycerol O-acyltransferase

## Proteins
Glycerol-3-phosphate dehydrogenase [NAD(+)], cytoplasmic (Gpd1, P13707)

## Metabolites
Coenzyme A; DG(18:0/18:3(9Z,12Z,15Z)/0:0); Dihydroxyacetone phosphate; Glycerol 3-phosphate; Hydrogen Ion; LysoPA(18:0/0:0); NAD; NADH; PA(18:0/18:3(9Z,12Z,15Z)); Phosphate; Stearoyl-CoA; TG(18:0/18:3(9Z,12Z,15Z)/18:3(6Z,9Z,12Z)); Water; α-Linolenoyl-CoA; γ-Linolenoyl-CoA

## References
PMID 3027100, PMID 3755721, PMID 3015943, PMID 1721057, PMID 16682971, PMID 16141072, PMID 9299423, PMID 14656967, PMID 15367102, PMID 11792863, PMID 11138012, PMID 9789033

Pathway: De Novo Triacylglycerol Biosynthesis TG(18:0/18:3(9Z,12Z,15Z)/18:3(6Z,9Z,12Z)) (SMP0133302)